Heme synthesis in Enterococcus faecalis B4270
Subsystem of AGORA2 Enterococcus faecalis B4270, a genome-scale metabolic model of Enterococcus faecalis B4270, version 2.01. It holds 7 reactions and 2 genes.

1. Ferrochelatase, Cytosol (FCLTc)
   Fe2+ + Protoporphyrin → 2 H+ + Protoheme  (cytosol)
   Genes: SQG_RS16065

2. glutamate-1-semialdehyde aminotransferase (G1SAT), EC 5.4.3.8
   L-Glutamate 1-semialdehyde ⇌ 5-Amino-4-oxopentanoate  (cytosol)

3. Porphobilinogen Synthase (PPBNGS), EC 4.2.1.24
   2 5-Amino-4-oxopentanoate → 2 H2O + H+ + Porphobilinogen  (cytosol)

4. Hydroxymethylbilane Synthase (HMBS), EC 2.5.1.61, 4.3.1.8
   H2O + 4 Porphobilinogen → Hydroxymethylbilane + 4 Ammonium  (cytosol)

5. Uroporphyrinogen-Iii Synthase (UPP3S), EC 4.2.1.75
   Hydroxymethylbilane → H2O + Uroporphyrinogen III  (cytosol)

6. Uroporphyrinogen Decarboxylase (Uroporphyrinogen Iii) (UPPDC1), EC 4.1.1.37
   4 H+ + Uroporphyrinogen III → 4 CO2 + Coproporphyrinogen III  (cytosol)

7. Coproporphyrinogen Oxidase (O2 Required) (CPPPGO), EC 1.3.3.3
   Coproporphyrinogen III + 2 H+ + O2 → 2 CO2 + 2 H2O + Protoporphyrinogen IX  (cytosol)
   Genes: SQG_RS12810

Genes: SQG_RS12810, SQG_RS16065